A KEGG organism pathway
Organism: Lactobacillus kefiranofaciens subsp. kefiranofaciens (Prokaryotes > Bacteria > Bacilli > Lactobacillus)
The steps and any description are KEGG's general ones. This genome's genes are matched to them by orthology.

## Reaction sequence 1
Step 1: Pantothenate => D-4'-Phosphopantothenate. ATP + Pantothenate <=> ADP + D-4'-Phosphopantothenate (R03018, EC 2.7.1.33). Catalysed by type I pantothenate kinase: WANG_1242.
Step 2: D-4'-Phosphopantothenate => (R)-4'-Phosphopantothenoyl-L-cysteine. CTP + D-4'-Phosphopantothenate + L-Cysteine <=> CMP + Diphosphate + (R)-4'-Phosphopantothenoyl-L-cysteine (R04231, EC 6.3.2.5). Catalysed by phosphopantothenoylcysteine decarboxylase / phosphopantothenate---cysteine ligase: WANG_0727.
Step 3: (R)-4'-Phosphopantothenoyl-L-cysteine => Pantetheine 4'-phosphate. (R)-4'-Phosphopantothenoyl-L-cysteine <=> Pantetheine 4'-phosphate + CO2 (R03269, EC 4.1.1.36). Catalysed by phosphopantothenoylcysteine decarboxylase / phosphopantothenate---cysteine ligase: WANG_0727.
Step 4: Pantetheine 4'-phosphate => Dephospho-CoA. ATP + Pantetheine 4'-phosphate <=> Diphosphate + Dephospho-CoA (R03035, EC 2.7.7.3). Catalysed by pantetheine-phosphate adenylyltransferase: coaD (WANG_0813).
Step 5: Dephospho-CoA => CoA. ATP + Dephospho-CoA <=> ADP + CoA (R00130, EC 2.7.1.24). Catalysed by dephospho-CoA kinase: coaE (WANG_0242).

## Reaction sequence 2
Step 1: Tetrahydrofolate => 5,10-Methylenetetrahydrofolate. 5,10-Methylenetetrahydrofolate + Glycine + H2O <=> Tetrahydrofolate + L-Serine (R00945, EC 2.1.2.1). Catalysed by glycine hydroxymethyltransferase: glyA (WANG_1875).
Step 2: 5,10-Methylenetetrahydrofolate <=> 5,10-Methenyltetrahydrofolate. 5,10-Methylenetetrahydrofolate + NADP+ <=> 5,10-Methenyltetrahydrofolate + NADPH (R01220, EC 1.5.1.5). Catalysed by methylenetetrahydrofolate dehydrogenase (NADP+) / methenyltetrahydrofolate cyclohydrolase: WANG_0381.
Step 3: 5,10-Methenyltetrahydrofolate <=> 10-Formyltetrahydrofolate. 5,10-Methenyltetrahydrofolate + H2O <=> 10-Formyltetrahydrofolate + H+ (R01655, EC 3.5.4.9). Catalysed by methylenetetrahydrofolate dehydrogenase (NADP+) / methenyltetrahydrofolate cyclohydrolase: WANG_0381.
Step 4: 10-Formyltetrahydrofolate => Tetrahydrofolate. Tetrahydrofolate + Formate + ATP <=> ADP + Orthophosphate + 10-Formyltetrahydrofolate (R00943, EC 6.3.4.3). Catalysed by formate--tetrahydrofolate ligase: purU (WANG_0524), WANG_1536.

## Reaction sequence 3 (genes listed for only part of it)
Step 1: Malonyl-[acyl-carrier protein] => Malonyl-[acp] methyl ester. Reaction R09543. No gene is listed for this step.
Step 2: Malonyl-[acp] methyl ester => 3-Ketoglutaryl-[acp] methyl ester. Malonyl-[acp] methyl ester + Malonyl-[acyl-carrier protein] <=> 3-Ketoglutaryl-[acp] methyl ester + CO2 + Acyl-carrier protein (R10115, EC 2.3.1.179). Catalysed by 3-oxoacyl-[acyl-carrier-protein] synthase II: WANG_1079, WANG_1769.
Step 3: 3-Ketoglutaryl-[acp] methyl ester => 3-Hydroxyglutaryl-[acp] methyl ester. 3-Ketoglutaryl-[acp] methyl ester + NADPH + H+ <=> 3-Hydroxyglutaryl-[acp] methyl ester + NADP+ (R10116, EC 1.1.1.100). Catalysed by 3-oxoacyl-[acyl-carrier protein] reductase: WANG_0987, WANG_1768.
Step 4: 3-Hydroxyglutaryl-[acp] methyl ester => Enoylglutaryl-[acp] methyl ester. 3-Hydroxyglutaryl-[acp] methyl ester <=> Enoylglutaryl-[acp] methyl ester + H2O (R10117, EC 4.2.1.59). Catalysed by 3-hydroxyacyl-[acyl-carrier-protein] dehydratase: WANG_1763, WANG_1771.
Step 5: Enoylglutaryl-[acp] methyl ester => Glutaryl-[acp] methyl ester. Enoylglutaryl-[acp] methyl ester + NADPH + H+ <=> Glutaryl-[acp] methyl ester + NADP+ (R10118, EC 1.3.1.10). Catalysed by enoyl-[acyl-carrier protein] reductase I: WANG_1775.
Step 6: Glutaryl-[acp] methyl ester => 3-Ketopimeloyl-[acp] methyl ester. Glutaryl-[acp] methyl ester + Malonyl-[acyl-carrier protein] <=> 3-Ketopimeloyl-[acp] methyl ester + CO2 + Acyl-carrier protein (R10119, EC 2.3.1.179). Catalysed by 3-oxoacyl-[acyl-carrier-protein] synthase II: WANG_1079, WANG_1769.
Step 7: 3-Ketopimeloyl-[acp] methyl ester => 3-Hydroxypimeloyl-[acp] methyl ester. 3-Ketopimeloyl-[acp] methyl ester + NADPH + H+ <=> 3-Hydroxypimeloyl-[acp] methyl ester + NADP+ (R10120, EC 1.1.1.100). Catalysed by 3-oxoacyl-[acyl-carrier protein] reductase: WANG_0987, WANG_1768.
Step 8: 3-Hydroxypimeloyl-[acp] methyl ester => Enoylpimeloyl-[acp] methyl ester. 3-Hydroxypimeloyl-[acp] methyl ester <=> Enoylpimeloyl-[acp] methyl ester + H2O (R10121, EC 4.2.1.59). Catalysed by 3-hydroxyacyl-[acyl-carrier-protein] dehydratase: WANG_1763, WANG_1771.
Step 9: Enoylpimeloyl-[acp] methyl ester => Pimeloyl-[acyl-carrier protein] methyl ester. Enoylpimeloyl-[acp] methyl ester + NADPH + H+ <=> Pimeloyl-[acyl-carrier protein] methyl ester + NADP+ (R10122, EC 1.3.1.10). Catalysed by enoyl-[acyl-carrier protein] reductase I: WANG_1775.
Step 10: Pimeloyl-[acyl-carrier protein] methyl ester => Pimeloyl-[acyl-carrier protein]. Reaction R09725. No gene is listed for this step.

## Reaction sequence 4
Step 1: L-Glutamine => Carbamoyl phosphate. 2 ATP + L-Glutamine + HCO3- + H2O <=> 2 ADP + Orthophosphate + L-Glutamate + Carbamoyl phosphate (R00575, EC 6.3.5.5). Catalysed by carbamoyl-phosphate synthase large subunit: carB2 (WANG_0339), carB1 (WANG_0528); carbamoyl-phosphate synthase small subunit: WANG_0338, WANG_0527.
Step 2: Carbamoyl phosphate => N-Carbamoyl-L-aspartate. Carbamoyl phosphate + L-Aspartate <=> Orthophosphate + N-Carbamoyl-L-aspartate (R01397, EC 2.1.3.2). Catalysed by aspartate carbamoyltransferase catalytic subunit: pyrB (WANG_0336).
Step 3: N-Carbamoyl-L-aspartate => (S)-Dihydroorotate. (S)-Dihydroorotate + H2O <=> N-Carbamoyl-L-aspartate (R01993, EC 3.5.2.3). Catalysed by dihydroorotase: pyrC (WANG_0337).
Step 4: (S)-Dihydroorotate => Orotate. (S)-Dihydroorotate + Fumarate <=> Orotate + Succinate (R01867, EC 1.3.98.1). Catalysed by dihydroorotate dehydrogenase (fumarate): WANG_0334.
Step 5: Orotate + 5-Phospho-alpha-D-ribose 1-diphosphate => Orotidine 5'-phosphate. Orotidine 5'-phosphate + Diphosphate <=> Orotate + 5-Phospho-alpha-D-ribose 1-diphosphate (R01870, EC 2.4.2.10). Catalysed by orotate phosphoribosyltransferase: pyrE (WANG_0332).
Step 6: Orotidine 5'-phosphate => UMP. Orotidine 5'-phosphate <=> UMP + CO2 (R00965, EC 4.1.1.23). Catalysed by orotidine-5'-phosphate decarboxylase: WANG_0333.

## Reaction sequence 5 (genes listed for only part of it)
Step 1: IMP => N6-(1,2-Dicarboxyethyl)-AMP. GTP + IMP + L-Aspartate <=> GDP + Orthophosphate + N6-(1,2-Dicarboxyethyl)-AMP (R01135, EC 6.3.4.4). Catalysed by adenylosuccinate synthase: WANG_1422.
Step 2: N6-(1,2-Dicarboxyethyl)-AMP => AMP. N6-(1,2-Dicarboxyethyl)-AMP <=> Fumarate + AMP (R01083, EC 4.3.2.2). Catalysed by adenylosuccinate lyase: WANG_1421.
Step 3: AMP => ADP. ATP + AMP <=> 2 ADP (R00127, EC 2.7.4.3). Catalysed by adenylate kinase: adk (WANG_0016).
Step 4: ADP => ATP. Reaction R00331. No gene is listed for this step.

## Reaction sequence 6 (genes listed for only part of it)
Step 1: UMP <=> UDP. ATP + UMP <=> ADP + UDP (R00158, EC 2.7.4.22). Catalysed by uridylate kinase: pyrH (WANG_0431).
Step 2: UDP <=> UTP. Reaction R00156. No gene is listed for this step.
Step 3: UTP => CTP. ATP + UTP + Ammonia <=> ADP + Orthophosphate + CTP (R00571, EC 6.3.4.2). Catalysed by CTP synthase: pyrG (WANG_1854). Alternatively: ATP + UTP + L-Glutamine + H2O <=> ADP + Orthophosphate + CTP + L-Glutamate (R00573, EC 6.3.4.2). Catalysed by CTP synthase: pyrG.
Step 4: CTP <=> CDP. Reaction R00570. No gene is listed for this step.

## Reaction sequence 7 (genes listed for only part of it)
Step 1: L-Aspartate => Iminoaspartate. Reaction R00481 or R07410 or R07407. No gene is listed for this step.
Step 2: Iminoaspartate => Quinolinate. Reaction R04292. No gene is listed for this step.
Step 3: Quinolinate => Nicotinate D-ribonucleotide. Nicotinate D-ribonucleotide + Diphosphate + CO2 <=> Quinolinate + 5-Phospho-alpha-D-ribose 1-diphosphate (R03348, EC 2.4.2.19). Catalysed by nicotinate-nucleotide pyrophosphorylase (carboxylating): nadC (WANG_1781).
Step 4: Nicotinate D-ribonucleotide => Deamino-NAD+. ATP + Nicotinate D-ribonucleotide <=> Diphosphate + Deamino-NAD+ (R03005, EC 2.7.7.18). Catalysed by nicotinate-nucleotide adenylyltransferase: nadD (WANG_0255).
Step 5: Deamino-NAD+ => NAD+. ATP + Deamino-NAD+ + Ammonia <=> AMP + Diphosphate + NAD+ (R00189, EC 6.3.1.5). Catalysed by NAD+ synthase: nadE (WANG_1147).

## Further reactions
L-Glutamate => L-Glutamyl-tRNA(Glu). tRNA(Glu) + L-Glutamate + ATP <=> L-Glutamyl-tRNA(Glu) + Diphosphate + AMP (R05578, EC 6.1.1.24). Catalysed by nondiscriminating glutamyl-tRNA synthetase: gltX (WANG_0047).
Riboflavin => FMN. ATP + Riboflavin <=> ADP + FMN (R00549, EC 2.7.1.26). Catalysed by riboflavin kinase / FMN adenylyltransferase: WANG_0445.
FMN => FAD. ATP + FMN <=> Diphosphate + FAD (R00161, EC 2.7.7.2). Catalysed by riboflavin kinase / FMN adenylyltransferase: WANG_0445.
Adenylyl-[sulfur-carrier protein] => Thiocarboxy-[sulfur-carrier protein]. [Enzyme]-S-sulfanylcysteine + Adenylyl-[sulfur-carrier protein] + Reduced acceptor <=> AMP + Thiocarboxy-[sulfur-carrier protein] + [Enzyme]-cysteine + Acceptor (R07461, EC 2.8.1.4). Catalysed by tRNA uracil 4-sulfurtransferase: WANG_0874.
4-Amino-2-methyl-5-(phosphooxymethyl)pyrimidine => 4-Amino-5-hydroxymethyl-2-methylpyrimidine diphosphate. ATP + 4-Amino-2-methyl-5-(phosphooxymethyl)pyrimidine <=> ADP + 4-Amino-5-hydroxymethyl-2-methylpyrimidine diphosphate (R04509, EC 2.7.4.7). Catalysed by hydroxymethylpyrimidine/phosphomethylpyrimidine kinase: WANG_1402.
1,4-Dihydroxy-2-naphthoate + all-trans-Polyprenyl diphosphate => Demethylmenaquinol. all-trans-Polyprenyl diphosphate + 1,4-Dihydroxy-2-naphthoate <=> Demethylmenaquinol + Diphosphate + CO2 (R10757, EC 2.5.1.74). Catalysed by 1,4-dihydroxy-2-naphthoate polyprenyltransferase: menA (WANG_0161).
Cob(II)yrinate a,c diamide => Adenosyl cobyrinate a,c diamide. 2 ATP + 2 Cob(II)yrinate a,c diamide + [Reduced NADPH---hemoprotein reductase] <=> 2 Triphosphate + 2 Adenosyl cobyrinate a,c diamide + [Oxidized NADPH---hemoprotein reductase] (R12184, EC 2.5.1.17). Catalysed by cob(I)alamin adenosyltransferase: WANG_1433.
D-Fructose 6-phosphate => D-Mannose 6-phosphate. D-Mannose 6-phosphate <=> D-Fructose 6-phosphate (R00772, EC 5.3.1.8). Catalysed by mannose-6-phosphate isomerase: WANG_0919.
Dihydropteroate => Dihydrofolate. ATP + Dihydropteroate + L-Glutamate <=> ADP + Orthophosphate + Dihydrofolate (R02237, EC 6.3.2.12, 6.3.2.17). Catalysed by dihydrofolate synthase / folylpolyglutamate synthase: folC (WANG_0853).
Dihydrofolate <=> Tetrahydrofolate. Tetrahydrofolate + NAD+ <=> Dihydrofolate + NADH + H+ (R00936, EC 1.5.1.3). Catalysed by dihydrofolate reductase: WANG_0764.
Dihydrofolate <=> Tetrahydrofolate. Tetrahydrofolate + NADP+ <=> Dihydrofolate + NADPH + H+ (R00939, EC 1.5.1.3). Catalysed by dihydrofolate reductase: WANG_0764.
D-Glucose 1-phosphate => UDP-glucose. UTP + D-Glucose 1-phosphate <=> Diphosphate + UDP-glucose (R00289, EC 2.7.7.9). Catalysed by UTP--glucose-1-phosphate uridylyltransferase: WANG_1022.
Thiamine => Thiamin diphosphate. ATP + Thiamine <=> AMP + Thiamin diphosphate (R00619, EC 2.7.6.2). Catalysed by thiamine pyrophosphokinase: WANG_0397.
L-Valine <=> 3-Methyl-2-oxobutanoic acid. L-Valine + 2-Oxoglutarate <=> 3-Methyl-2-oxobutanoic acid + L-Glutamate (R01214, EC 2.6.1.42). Catalysed by branched-chain amino acid aminotransferase: WANG_0372.
NAD+ => NADP+. ATP + NAD+ <=> ADP + NADP+ (R00104, EC 2.7.1.23). Catalysed by NAD+ kinase: ppnK (WANG_0999).
Dihydrofolate <=> Folate. Dihydrofolate + NAD+ <=> Folate + NADH + H+ (R02235, EC 1.5.1.3). Catalysed by dihydrofolate reductase: WANG_0764.
Folate => Tetrahydrofolate. Tetrahydrofolate + 2 NAD+ <=> Folate + 2 NADH + 2 H+ (R00937, EC 1.5.1.3). Catalysed by dihydrofolate reductase: WANG_0764.
Tetrahydrofolate <=> THF-L-glutamate. ATP + Tetrahydrofolate + L-Glutamate <=> ADP + Orthophosphate + THF-L-glutamate (R00942, EC 6.3.2.17). Catalysed by dihydrofolate synthase / folylpolyglutamate synthase: folC.
Folate => Tetrahydrofolate. Tetrahydrofolate + 2 NADP+ <=> Folate + 2 NADPH + 2 H+ (R00940, EC 1.5.1.3). Catalysed by dihydrofolate reductase: WANG_0764.
Dihydrofolate <=> Folate. Dihydrofolate + NADP+ <=> Folate + NADPH + H+ (R02236, EC 1.5.1.3). Catalysed by dihydrofolate reductase: WANG_0764.
4-Amino-5-hydroxymethyl-2-methylpyrimidine => 4-Amino-2-methyl-5-(phosphooxymethyl)pyrimidine. ATP + 4-Amino-5-hydroxymethyl-2-methylpyrimidine <=> ADP + 4-Amino-2-methyl-5-(phosphooxymethyl)pyrimidine (R03471, EC 2.7.1.49). Catalysed by hydroxymethylpyrimidine/phosphomethylpyrimidine kinase: WANG_1402.
Pyridoxal <=> Pyridoxal phosphate. ATP + Pyridoxal <=> ADP + Pyridoxal phosphate (R00174, EC 2.7.1.35). Catalysed by pyridoxine kinase: WANG_0668.
L-Methionine => S-Adenosyl-L-methionine. Orthophosphate + Diphosphate + S-Adenosyl-L-methionine <=> ATP + L-Methionine + H2O (R00177, EC 2.5.1.6). Catalysed by S-adenosylmethionine synthetase: WANG_0152.
Nicotinate => Nicotinate D-ribonucleotide. Nicotinate D-ribonucleotide + Diphosphate + ADP + Orthophosphate <=> Nicotinate + 5-Phospho-alpha-D-ribose 1-diphosphate + ATP + H2O + H+ (R01724, EC 6.3.4.21). Catalysed by nicotinate phosphoribosyltransferase: WANG_0778.
Cob(I)alamin => Cobamide coenzyme. ATP + Cob(I)alamin <=> Triphosphate + Cobamide coenzyme (R01492, EC 2.5.1.17). Catalysed by cob(I)alamin adenosyltransferase: WANG_1433.
Pyridoxine <=> Pyridoxine phosphate. ATP + Pyridoxine <=> ADP + Pyridoxine phosphate (R01909, EC 2.7.1.35). Catalysed by pyridoxine kinase: WANG_0668.
L-Cysteine => [Enzyme]-S-sulfanylcysteine. [Enzyme]-cysteine + L-Cysteine <=> [Enzyme]-S-sulfanylcysteine + L-Alanine (R07460, EC 2.8.1.7). Catalysed by cysteine desulfurase: WANG_0826, nifS (WANG_0875).
7,8-Dihydrobiopterin => Tetrahydrobiopterin. Tetrahydrobiopterin + NADP+ <=> 7,8-Dihydrobiopterin + NADPH + H+ (R11765, EC 1.5.1.3). Catalysed by dihydrofolate reductase: WANG_0764.
THF-polyglutamate <=> THF-polyglutamate. ATP + THF-polyglutamate(n) + L-Glutamate <=> ADP + Orthophosphate + THF-polyglutamate(n+1) (R04241, EC 6.3.2.17). Catalysed by dihydrofolate synthase / folylpolyglutamate synthase: folC.

This pathway is Biosynthesis of cofactors - Lactobacillus kefiranofaciens subsp. kefiranofaciens.
KEGG pathway lke01240
Class: Pathway map

## Modules complete in this genome
C1-unit interconversion, prokaryotes (M00140)
Coenzyme A biosynthesis, pantothenate => CoA (M00120)
